1263003.0 (lanl/friendlyNets): Pentose phosphate pathway
Organism: Firmicutes bacterium CAG:129
8 reactions and 9 genes.
The model file names no subsystems; reactions are grouped by the subsystem or pathway that their identifiers have in BiGG, VMH, KEGG or MetaCyc, so a group may be only a fragment of its pathway.

1. ATP:D-ribose 5-phosphotransferase (rxn00772_c0), EC 2.7.1.15
   D-Ribose + ATP => ADP + H+ + ribose-5-phosphate  (cytosol)
   Genes: CCZ45786.1 or CCZ45411.1

2. D-ribose-5-phosphate aldose-ketose-isomerase (rxn00777_c0), EC 5.3.1.6
   ribose-5-phosphate <=> D-Ribulose5-phosphate  (cytosol)
   Genes: CCZ45768.1

3. D-Ribulose-5-phosphate 3-epimerase (rxn01116_c0), EC 5.1.3.1
   D-Ribulose5-phosphate <=> D-Xylulose5-phosphate  (cytosol)
   Genes: CCZ46950.1

4. D-Xylulose 5-phosphate D-glyceraldehyde-3-phosphate-lyase (adding phosphate; acetyl-phosphate-forming) (rxn01187_c0), EC 4.1.2.22, 4.1.2.9
   Phosphate + D-Xylulose5-phosphate => H2O + Glyceraldehyde3-phosphate + Acetylphosphate  (cytosol)
   Genes: CCZ46688.1

5. 2-deoxy-D-ribose-5-phosphate acetaldehyde-lyase (D-glyceraldehyde-3-phosphate-forming) (rxn00784_c0), EC 4.1.2.4
   deoxyribose-5-phosphate <=> Acetaldehyde + Glyceraldehyde3-phosphate  (cytosol)
   Genes: CCZ46027.1

6. Sedoheptulose-7-phosphate:D-glyceraldehyde-3-phosphate glycolaldehyde transferase (rxn01200_c0), EC 2.2.1.1
   Sedoheptulose7-phosphate + Glyceraldehyde3-phosphate <=> ribose-5-phosphate + D-Xylulose5-phosphate  (cytosol)
   Genes: CCZ46822.1 or CCZ46823.1

7. ATP:D-ribose-5-phosphate diphosphotransferase (rxn00770_c0), EC 2.7.6.1
   ATP + ribose-5-phosphate <=> AMP + H+ + PRPP  (cytosol)
   Genes: CCZ46021.1

8. Deoxyribokinase (rxn01987_c0), EC 2.7.1.15
   ADP + H+ + deoxyribose-5-phosphate <=> Thyminose + ATP  (cytosol)
   Genes: CCZ45786.1 or CCZ45411.1

Genes: CCZ45768.1, CCZ45786.1, CCZ45411.1, CCZ46950.1, CCZ46027.1, CCZ46021.1, CCZ46688.1, CCZ46822.1, CCZ46823.1